KBase model GCF_000240075.2: genome-scale metabolic model of Flavobacterium columnare ATCC 49512

The model has 850 reactions, 851 metabolites and 543 genes. Metabolites by compartment: cytosol 819, extracellular space 32.
The model file names no subsystems; reactions are grouped by the subsystem or pathway that their identifiers have in BiGG, VMH, KEGG or MetaCyc, so a group may be only a fragment of its pathway.

Subsystems (reactions, genes):
- Reactions with no subsystem: 173, 162
- Purine metabolism: 47, 27
- Glycerophospholipid metabolism: 43, 8
- Pyrimidine metabolism: 41, 37
- Porphyrin and chlorophyll metabolism: 37, 23
- Exchange and demand reactions: 34, 0
- Valine, leucine and isoleucine degradation: 22, 14
- Transport: 22, 17
- Fatty acid biosynthesis: 21, 18
- Arginine and proline metabolism: 19, 14
- Lipopolysaccharide biosynthesis: 18, 10
- Fatty acid elongation: 17, 4
- Phenylalanine, tyrosine and tryptophan biosynthesis: 17, 15
- Folate biosynthesis: 16, 13
- Glycolysis / Gluconeogenesis: 15, 17
- Ubiquinone and other terpenoid-quinone biosynthesis: 15, 9
- Glycine, serine and threonine metabolism: 15, 18
- Citrate cycle (TCA cycle): 12, 9
- Alanine, aspartate and glutamate metabolism: 12, 14
- Nicotinate and nicotinamide metabolism: 11, 11
- Terpenoid backbone biosynthesis: 10, 5
- Lipopolysaccharide Biosynthesis / Recycling: 10, 0
- Pantothenate and CoA biosynthesis: 9, 6
- Riboflavin metabolism: 9, 5
- Amino sugar and nucleotide sugar metabolism: 9, 8
- Lysine biosynthesis: 8, 6
- Cysteine and methionine metabolism: 8, 8
- Vitamin B6 metabolism: 7, 7
- Oxidative Phosphorylation: 7, 6
- One carbon pool by folate: 7, 4
- Pentose phosphate pathway: 7, 8
- Inorganic Ion Transport and Metabolism: 6, 6
- Thiamine metabolism: 6, 5
- Nitrogen metabolism: 6, 8
- Cofactor and Prosthetic Group Biosynthesis: 5, 8
- Peptidoglycan biosynthesis: 5, 4
- Tryptophan metabolism: 5, 4
- Histidine metabolism: 5, 5
- beta-Alanine metabolism: 5, 4
- Propanoate metabolism: 5, 2
- Streptomycin biosynthesis: 4, 7
- Transport, Inner Membrane: 4, 4
- Glyoxylate and dicarboxylate metabolism: 4, 7
- Pyruvate metabolism: 3, 3
- Carotenoid biosynthesis: 3, 1
- Methane metabolism: 3, 3
- Fatty Acid Degradation: 3, 4
- Phenylalanine metabolism: 3, 2
- Lysine degradation: 3, 4
- Citric Acid Cycle: 3, 3
- Fructose and mannose metabolism: 3, 3
- D-Glutamine and D-glutamate metabolism: 3, 3
- Glutathione metabolism: 3, 5
- Biotin metabolism: 3, 3
- Benzoate degradation: 2, 2
- Cyanoamino acid metabolism: 2, 1
- Transport, Outer Membrane Porin: 2, 2
- Carbon fixation in photosynthetic organisms: 2, 3
- Galactose metabolism: 2, 3
- superpathway of chorismate metabolism: 2, 1
- Butanoate metabolism: 2, 2
- Pentose and glucuronate interconversions: 2, 1
- D-Alanine metabolism: 2, 1
- aerobic respiration I (cytochrome c): 2, 3
- Synthesis and degradation of ketone bodies: 2, 3
- Glycerolipid metabolism: 2, 2
- long-chain fatty acid activation: 2, 1
- Lipid A-core biosynthesis (E. coli K-12): 2, 0
- superpathway of (Kdo)2-lipid A biosynthesis: 1, 1
- (aminomethyl)phosphonate degradation: 1, 1
- Methionine Metabolism: 1, 2
- Transport, Vacuolar: 1, 0
- Purine and Pyrimidine Biosynthesis: 1, 1
- glycerol degradation I: 1, 1
- catechol degradation to beta-ketoadipate: 1, 1
- superoxide radicals degradation: 1, 3
- TCA cycle VII (acetate-producers): 1, 1
- Oxidoreduction of electron transfer metabolites: 1, 15
- rubber biosynthesis: 1, 1
- Alanine and Aspartate Metabolism: 1, 1
- Valine, leucine and isoleucine biosynthesis: 1, 1
- ATP biosynthesis: 1, 5
- Methionine and cysteine metabolism: 1, 1
- Valine, leucine, and isoleucine metabolism: 1, 1
- Carbon fixation pathways in prokaryotes: 1, 2
- superpathway of cytosolic glycolysis (plants), pyruvate dehydrogenase and TCA cycle: 1, 3
- Nucleotide Metabolism: 1, 1
- Aminobenzoate degradation: 1, 1
- superpathway of histidine, purine, and pyrimidine biosynthesis: 1, 1
- sedoheptulose bisphosphate bypass: 1, 1
- Fatty acid activation: 1, 1
- Alternate Carbon Metabolism: 1, 0
- Fatty acid synthesis: 1, 0
- L-lysine biosynthesis I: 1, 0
- Threonine and Lysine Metabolism: 1, 0
- Teichoic acid biosynthesis: 1, 0
- Transport, extracellular: 1, 0
- Lipids: 1, 0
- Toluene degradation: 1, 0

Biomass reaction GramNegativeBiomass auto biomass: 35.5403 H2O + 40.1102 ATP + 0.00309647 NAD + 0.00309647 NADP + 0.00309647 CoA + 0.00309647 FAD + 0.00309647 Pyridoxal phosphate + 0.00309647 S-Adenosyl-L-methionine + 0.219088 L-Glutamate + 0.00309647 Heme + 0.00309647 Mn2+ + 0.50987 Glycine + 0.00309647 Zn2+ + 0.427934 L-Alanine + 0.135407 GTP + 0.285438 L-Lysine + 0.200831 L-Aspartate + 0.00309647 GSH + 0.00309647 Sulfate + 0.246697 L-Arginine + 0.0841036 CTP + 0.219088 L-Glutamine + 0.179456 L-Serine + 0.00309647 TPP + 0.00309647 Cu2+ + 0.127801 L-Methionine + 0.0908319 UTP + 0.00309647 Ca2+ + 0.0472019 L-Tryptophan + 0.154519 L-Phenylalanine + 0.120677 L-Tyrosine + 0.0761465 L-Cysteine + 0.00309647 Tetrahydrofolate + 0.00309647 Cl- + 0.375389 L-Leucine + 0.0219525 dATP + 0.00309647 Putrescine + 0.0792636 L-Histidine + 0.184355 L-Proline + 0.200831 L-Asparagine + 0.00309647 Co2+ + 0.352233 L-Valine + 0.211073 L-Threonine + 0.00309647 Calomide + 0.00309647 10-Formyltetrahydrofolate + 0.00309647 K+ + 0.00309647 Riboflavin + 0.010095 dGTP + 0.00309647 Mg + 0.00309647 Spermidine + 0.241799 L-Isoleucine + 0.00309647 5-Methyltetrahydrofolate + 0.010095 dCTP + 0.0219525 TTP + 0.00309647 Siroheme + 0.0250106 Bactoprenyl diphosphate + 0.00309647 Fe2+ + 0.00309647 fe3 + 0.00309647 ACP + 0.00309647 2-Demethylmenaquinone 8 + 0.0250106 core oligosaccharide lipid A + 0.00309647 Menaquinone 8 + 0.010648 phosphatidylethanolamine dioctadecanoyl + 0.010648 Phosphatidylglycerol dioctadecanoyl + 0.00309647 Ubiquinone-8 + 0.0250106 Peptidoglycan polymer (n subunits) + 0.010648 Diisoheptadecanoylphosphatidylethanolamine + 0.010648 Dianteisoheptadecanoylphosphatidylethanolamine + 0.010648 Diisoheptadecanoylphosphatidylglycerol + 0.010648 Dianteisoheptadecanoylphosphatidylglycerol + 0.010648 Stearoylcardiolipin (B. subtilis) + 0.010648 Isoheptadecanoylcardiolipin (B. subtilis) + 0.010648 Anteisoheptadecanoylcardiolipin (B. subtilis) + Protein biosynthesis + DNA replication + RNA transcription => 40 ADP + 39.9969 Phosphate + 0.484613 PPi + 40 H+ + 0.00309647 Dimethylbenzimidazole + 0.00309647 Cobinamide + Biomass + 0.00309647 apo-ACP + 0.0250106 Peptidoglycan polymer (n-1 subunits)